One subsystem of Saccharomyces cerevisiae S288c (NBISweden/workshop_omics_integration), a genome-scale metabolic model of Saccharomyces cerevisiae S288C: 23 reactions and 32 genes.

- D-Glycerate 2-phosphate <=> H2O + Phosphoenolpyruvate in the cytosol. Enolase (EC 4.2.1.11), encoded by ERR1 or ENO1 or ERR2 or ENO2 or ERR3.
- ADP + H+ + Phosphoenolpyruvate => ATP + Pyruvate in the cytosol. Pyruvate kinase (EC 2.7.1.40), encoded by CDC19 or PYK2.
- D-Fructose 1-phosphate <=> Dihydroxyacetone phosphate + D-Glyceraldehyde in the cytosol. D Fructose 1 phosphate D glyceraldehyde 3 phosphate lyase (EC 4.1.2.13), encoded by FBA1.
- D-Fructose 1,6-bisphosphate <=> Dihydroxyacetone phosphate + Glyceraldehyde 3-phosphate in the cytosol. Fructose-bisphosphate aldolase (EC 4.1.2.13), encoded by FBA1.
- Sedoheptulose 1,7-bisphosphate <=> Dihydroxyacetone phosphate + D-Erythrose 4-phosphate in the cytosol. Sedoheptulose 1,7-bisphosphate D-glyceraldehyde-3-phosphate-lyase (EC 4.1.2, 4.1.2.13), encoded by FBA1.
- Dihydroxyacetone phosphate <=> Glyceraldehyde 3-phosphate in the cytosol. Triose-phosphate isomerase (EC 5.3.1.1), encoded by TPI1.
- Glyceraldehyde 3-phosphate + NAD+ + Phosphate <=> 3-Phospho-D-glyceroyl phosphate + H+ + NADH in the cytosol. Glyceraldehyde-3-phosphate dehydrogenase (EC 1.2.1.12, 1.2.1.59), encoded by TDH2 or TDH1 or TDH3.
- 3-Phospho-D-glyceroyl phosphate <=> 2 3 Disphospho D glycerate + H+ in the cytosol. Diphosphoglyceromutase (EC 5.4.2.4), encoded by GPM1.
- 3-Phospho-D-glycerate + ATP <=> 3-Phospho-D-glyceroyl phosphate + ADP in the cytosol. Phosphoglycerate kinase (EC 2.7.2.3), encoded by PGK1.
- Dihydrolipoamide + NAD+ <=> H+ + Lipoamide + NADH in the mitochondria. Glycine cleavage complex  lipoamide   mitochondrial (EC 1.8.1, 1.8.1.4), encoded by GCV1 and GCV2 and GCV3 and LPD1.
- ATP + D-Glucose => ADP + Beta D glucose 6 phosphate + H+ in the cytosol. Glucokinase (EC 2.7.1.2), encoded by GLK1.
- D-Glucose 6-phosphate <=> Beta D glucose 6 phosphate in the cytosol. Glucose 6 phosphate isomerase (EC 5.1.3.15, 5.3.1.9), encoded by PGI1.
- Beta D glucose 6 phosphate <=> D-Fructose 6-phosphate in the cytosol. Glucose 6 phosphate isomerase (EC 5.3.1.9), encoded by PGI1.
- ATP + D-Fructose 6-phosphate => ADP + D-Fructose 1,6-bisphosphate + H+ in the cytosol. Phosphofructokinase (EC 2.7.1.11), encoded by PFK1 and PFK2.
- D-Glucose 6-phosphate <=> D-Fructose 6-phosphate in the cytosol. Glucose-6-phosphate isomerase (EC 5.3.1.9), encoded by PGI1.
- ATP + D-Glucose => ADP + D-Glucose 6-phosphate + H+ in the cytosol. Hexokinase (D-glucose:ATP) (EC 2.7.1.1, 2.7.1.2), encoded by HXK2 or HXK1 or GLK1.
- ATP + D-Mannose => ADP + H+ + D-Mannose 6-phosphate in the cytosol. Hexokinase (D-mannose:ATP) (EC 2.7.1.1, 2.7.1.7), encoded by HXK1 or HXK2.
- ATP + D-Fructose => ADP + D-Fructose 6-phosphate + H+ in the cytosol. Hexokinase (D-fructose:ATP) (EC 2.7.1.1, 2.7.1.4), encoded by HXK1 or HXK2.
- Dihydrolipoamide + NAD+ => H+ + Lipoamide + NADH in the mitochondria. Glycine cleavage complex  lipoamide   mitochondrial (EC 1.8.1, 1.8.1.4), encoded by KGD1 and KGD2 and LPD1.
- CoA + NAD+ + Pyruvate => Acetyl-CoA + CO2 + NADH in the mitochondria. Pyruvate dehydrogenase (EC 1.2.1, 1.2.1.51, 1.2.4.1), encoded by LPD1 and PDA1 and PDB1 and LAT1 and PDX1.
- ATP + D-Tagatose 6-phosphate => ADP + H+ + D-Tagatose 1,6-biphosphate in the cytosol. Phosphofructokinase (EC 2.7.1.11, 2.7.1.144, 2.7.1.56), encoded by PFK1 and PFK2.
- ATP + Sedoheptulose 7-phosphate => ADP + H+ + Sedoheptulose 1,7-bisphosphate in the cytosol. Phosphofructokinase (s7p) (EC 2.7.1, 2.7.1.11), encoded by PFK1 and PFK2.
- D-Glycerate 2-phosphate <=> 3-Phospho-D-glycerate in the cytosol. Phosphoglycerate mutase (EC 5.4.2.1, 5.4.2.11, 5.4.2.12), encoded by GPM2 or GPM1 or GPM3.

Genes: GPM1, ERR1, ENO1, ERR2, ENO2, ERR3, FBA1, PGI1, TDH2, TDH1, TDH3, GCV1, GCV2, GCV3, LPD1, GLK1, HXK2, HXK1, KGD1, KGD2, PDA1, PDB1, LAT1, PDX1, PFK1, PFK2, PGK1, GPM2, GPM3, CDC19, PYK2, TPI1

Subsystem: GlycolysisGluconeogenesis